Cardiolipin Biosynthesis CL(i-12:0/15:0/19:0/i-19:0) (SMP0311542)

Organism: Mus musculus
Category: Metabolite Pathway / Metabolic

Description:
Cardiolipin (CL) is an important component of the inner mitochondrial membrane where it constitutes about 20% of the total lipid composition. It is essential for the optimal function of numerous enzymes that are involved in mitochondrial energy metabolism (Wikipedia). Cardiolipin biosynthesis occurs mainly in the mitochondria, but there also exists an alternative synthesis route for CDP-diacylglycerol that takes place in the endoplasmic reticulum. This second route may supplement this pathway. All membrane-localized enzymes are coloured dark green in the image. First, dihydroxyacetone phosphate (or glycerone phosphate) from glycolysis is used by the cytosolic enzyme glycerol-3-phosphate dehydrogenase [NAD(+)] to synthesize sn-glycerol 3-phosphate. Second, the mitochondrial outer membrane enzyme glycerol-3-phosphate acyltransferase esterifies an acyl-group to the sn-1 position of sn-glycerol 3-phosphate to form 1-acyl-sn-glycerol 3-phosphate (lysophosphatidic acid or LPA). Third, the enzyme 1-acyl-sn-glycerol-3-phosphate acyltransferase converts LPA into phosphatidic acid (PA or 1,2-diacyl-sn-glycerol 3-phosphate) by esterifying an acyl-group to the sn-2 position of the glycerol backbone. PA is then transferred to the inner mitochondrial membrane to continue cardiolipin synthesis. Fourth, magnesium-dependent phosphatidate cytidylyltransferase catalyzes the conversion of PA into CDP-diacylglycerol. Fifth, CDP-diacylglycerol--glycerol-3-phosphate 3-phosphatidyltransferase synthesizes phosphatidylglycerophosphate (PGP). Sixth, phosphatidylglycerophosphatase and protein-tyrosine phosphatase dephosphorylates PGP to form phosphatidylglycerol (PG). Last, cardiolipin synthase catalyzes the synthesis of cardiolipin by transferring a phosphatidyl group from a second CDP-diacylglycerol to PG. It requires a divalent metal cation cofactor.

Reactions among these elements:
1. Dihydroxyacetone phosphate + NADH => Glycerol 3-phosphate + NAD; catalysed by Glycerol-3-phosphate dehydrogenase [NAD(+)], cytoplasmic (Gpd1)
2. Isododecanoyl-CoA + Glycerol 3-phosphate => Coenzyme A + LysoPA(i-12:0/0:0); catalysed by Glycerol-3-phosphate acyltransferase

Proteins:
Glycerol-3-phosphate dehydrogenase [NAD(+)], cytoplasmic (Gpd1, P13707); Glycerol-3-phosphate dehydrogenase [NAD(+)], cytoplasmic (Gpd1, Q5DTS5); 1-Acyl-sn-glycerol-3-phosphate acyltransferase epsilon (Agpat5, Q9D1E8); 1-acyl-sn-glycerol-3-phosphate acyltransferase epsilon (Agpat5, Q8CGN6); Phosphatidate cytidylyltransferase 2 (Cds2, Q99L43); Phosphatidate cytidylyltransferase 2 (Cds2, Q6NSU1); CDP-diacylglycerol--glycerol-3-phosphate 3-phosphatidyltransferase, mitochondrial (Pgs1, Q8BHF7); CDP-diacylglycerol--glycerol-3-phosphate 3-phosphatidyltransferase, mitochondrial (Pgs1, Q8R4R7); Phosphatidylglycerophosphatase and protein-tyrosine phosphatase 1 (Ptpmt1, Q66GT5); Phosphatidylglycerophosphatase and protein-tyrosine phosphatase 1 (Ptpmt1, Q9D622); Glycerol-3-phosphate acyltransferase; Cardiolipin synthase

Genes in the diagram:
Gpam, Crls1

Metabolites:
Coenzyme A; Cytidine monophosphate; Cytidine triphosphate; Dihydroxyacetone phosphate; Glycerol 3-phosphate; Hydrogen Ion; Isododecanoyl-CoA; LysoPA(i-12:0/0:0); NAD; NADH; Pentadecanoyl-CoA; PG(16:0/16:0); Phosphate; Pyrophosphate; Water

References:
PMID 3027100, PMID 3755721, PMID 3015943, PMID 1721057, PMID 16682971, PMID 16141072